# Degradation of aromatic compounds - Nocardioides sp. JS614
KEGG pathway nca01220
Organism: Nocardioides sp. JS614 (Prokaryotes > Bacteria > Actinomycetota > Nocardioides)
Genes are placed on KEGG's reference pathway by orthology. The organism may not use every step.
Class: Pathway map

Trans-cinnamate degradation, trans-cinnamate => acetyl-CoA (module M00545, partly present)
(1) trans-Cinnamate => cis-3-(3-Carboxyethenyl)-3,5-cyclohexadiene-1,2-diol. trans-Cinnamate + Oxygen + NADH + H+ <=> cis-3-(3-Carboxyethenyl)-3,5-cyclohexadiene-1,2-diol + NAD+ (R06783, EC 1.14.12.19). Catalysed by 3-phenylpropionate/trans-cinnamate dioxygenase ferredoxin reductase component: Noca_0832, Noca_2134, Noca_3355, Noca_4282, Noca_4849; 3-phenylpropionate/trans-cinnamate dioxygenase ferredoxin component: Noca_2552, Noca_4280.
(2) cis-3-(3-Carboxyethenyl)-3,5-cyclohexadiene-1,2-diol => trans-2,3-Dihydroxycinnamate. Reaction R06785. No gene is listed for this step.
(3) From the substrate of step 1: trans-Cinnamate => trans-3-Hydroxycinnamate. Reaction R06781. No gene is listed for this step.
(4) trans-3-Hydroxycinnamate => trans-2,3-Dihydroxycinnamate. trans-3-Hydroxycinnamate + Oxygen + NADH + H+ <=> trans-2,3-Dihydroxycinnamate + H2O + NAD+ (R06787, EC 1.14.13.127). Catalysed by 3-(3-hydroxy-phenyl)propionate hydroxylase: Noca_0653.
(5) trans-2,3-Dihydroxycinnamate => 2-Hydroxy-6-ketononatrienedioate. Reaction R06788. No gene is listed for this step.
(6) 2-Hydroxy-6-ketononatrienedioate => 2-Hydroxy-2,4-pentadienoate. 2-Hydroxy-6-ketononatrienedioate + H2O <=> 2-Hydroxy-2,4-pentadienoate + Fumarate (R06789, EC 3.7.1.14). Catalysed by 2-hydroxy-6-oxonona-2,4-dienedioate hydrolase: Noca_2141.
(7) 2-Hydroxy-2,4-pentadienoate => 4-Hydroxy-2-oxopentanoate. 2-Hydroxy-2,4-pentadienoate + H2O <=> 4-Hydroxy-2-oxopentanoate (R02601, EC 4.2.1.80). Catalysed by 2-keto-4-pentenoate hydratase: Noca_1651, Noca_2151, Noca_2779.
(8) 4-Hydroxy-2-oxopentanoate => Acetaldehyde. Acetaldehyde + Pyruvate <=> 4-Hydroxy-2-oxopentanoate (R00750, EC 4.1.3.39). Catalysed by 4-hydroxy 2-oxovalerate aldolase: Noca_1649, Noca_2149.
(9) Acetaldehyde => Acetyl-CoA. Acetaldehyde + CoA + NAD+ <=> Acetyl-CoA + NADH + H+ (R00228, EC 1.2.1.10). Catalysed by acetaldehyde dehydrogenase: Noca_1650, Noca_2150.

Catechol ortho-cleavage, catechol => 3-oxoadipate (module M00568, partly present)
(1) Catechol => cis,cis-Muconate. Catechol + Oxygen <=> cis,cis-Muconate (R00817, EC 1.13.11.1). Catalysed by catechol 1,2-dioxygenase: Noca_0836.
(2) cis,cis-Muconate => (S)-5-Oxo-2,5-dihydrofuran-2-acetate. Reaction R06989. No gene is listed for this step.
(3) (S)-5-Oxo-2,5-dihydrofuran-2-acetate <=> 2-Oxo-2,3-dihydrofuran-5-acetate (R06990, EC 5.3.3.4). Catalysed by muconolactone D-isomerase: Noca_0837.
(4) 2-Oxo-2,3-dihydrofuran-5-acetate => 3-Oxoadipate. 2-Oxo-2,3-dihydrofuran-5-acetate + H2O <=> 3-Oxoadipate (R02991, EC 3.1.1.24). Catalysed by 3-oxoadipate enol-lactonase / 4-carboxymuconolactone decarboxylase: Noca_1011.

Further reactions
* gamma-Oxalocrotonate => 2-Hydroxy-2,4-pentadienoate. gamma-Oxalocrotonate <=> 2-Hydroxy-2,4-pentadienoate + CO2 (R02602, EC 4.1.1.77). Catalysed by 2-oxo-3-hexenedioate decarboxylase: Noca_2055.
* 2-Oxo-5-methyl-cis-muconate => 2-Hydroxy-cis-hex-2,4-dienoate. 2-Oxo-5-methyl-cis-muconate <=> 2-Hydroxy-cis-hex-2,4-dienoate + CO2 (R05374, EC 4.1.1.77). Catalysed by 2-oxo-3-hexenedioate decarboxylase: Noca_2055.
* 4-Methylbenzyl alcohol => p-Tolualdehyde. 4-Methylbenzyl alcohol + NAD+ <=> p-Tolualdehyde + NADH + H+ (R05282, EC 1.1.1.90). Catalysed by aryl-alcohol dehydrogenase: Noca_1176, Noca_2120, Noca_3471.
* 2-Methylbenzyl alcohol => 2-Methylbenzaldehyde. 2-Methylbenzyl alcohol + NAD+ <=> 2-Methylbenzaldehyde + NADH + H+ (R05348, EC 1.1.1.90). Catalysed by aryl-alcohol dehydrogenase: Noca_1176, Noca_2120, Noca_3471.
* 3-Methylbenzyl alcohol => 3-Methylbenzaldehyde. 3-Methylbenzyl alcohol + NAD+ <=> 3-Methylbenzaldehyde + NADH + H+ (R05347, EC 1.1.1.90). Catalysed by aryl-alcohol dehydrogenase: Noca_1176, Noca_2120, Noca_3471.
* Benzyl alcohol => Benzaldehyde. Benzyl alcohol + NAD+ <=> Benzaldehyde + NADH + H+ (R01763, EC 1.1.1.90). Catalysed by aryl-alcohol dehydrogenase: Noca_1176, Noca_2120, Noca_3471.
* 2-Hydroxycyclohexane-1-carbonyl-CoA => 2-Oxocyclohexane-1-carbonyl-CoA. 2-Hydroxycyclohexane-1-carbonyl-CoA + NAD+ <=> 2-Oxocyclohexane-1-carbonyl-CoA + NADH + H+ (R05582, EC 1.1.1.-). Catalysed by 2-hydroxycyclohexanecarboxyl-CoA dehydrogenase: Noca_3380, Noca_4297.
* Succinate + 2-Hydroxy-2,4-pentadienoate => 2-Hydroxy-6-oxonona-2,4-diene-1,9-dioate. 2-Hydroxy-2,4-pentadienoate + Succinate <=> 2-Hydroxy-6-oxonona-2,4-diene-1,9-dioate + H2O (R02603, EC 3.7.1.14). Catalysed by 2-hydroxy-6-oxonona-2,4-dienedioate hydrolase: Noca_2141.
* 4-Methylcatechol => 3-Methyl-cis,cis-hexadienedioate. 4-Methylcatechol + Oxygen <=> 3-Methyl-cis,cis-hexadienedioate (R05299, EC 1.13.11.1). Catalysed by catechol 1,2-dioxygenase: Noca_0836.
* 2-Carboxy-2,5-dihydro-5-oxofuran-2-acetate => 2-Oxo-2,3-dihydrofuran-5-acetate. 2-Carboxy-2,5-dihydro-5-oxofuran-2-acetate <=> 2-Oxo-2,3-dihydrofuran-5-acetate + CO2 (R03470, EC 4.1.1.44). Catalysed by 3-oxoadipate enol-lactonase / 4-carboxymuconolactone decarboxylase: Noca_1011.
* epsilon-Caprolactone => 6-Hydroxyhexanoic acid. epsilon-Caprolactone + H2O <=> 6-Hydroxyhexanoic acid (R03751, EC 3.1.1.83). Catalysed by epsilon-lactone hydrolase: Noca_0430, Noca_1878.
* Adipate semialdehyde => Adipate. Adipate semialdehyde + NADP+ + H2O <=> Adipate + NADPH + H+ (R05099, EC 1.2.1.4). Catalysed by NADP-dependent aldehyde dehydrogenase: Noca_0086.
* 3,4-Dihydroxy-9,10-secoandrosta-1,3,5(10)-triene-9,17-dione => 3-Hydroxy-5,9,17-trioxo-4,5:9,10-disecoandrosta-1(10),2-dien-4-oate. 3,4-Dihydroxy-9,10-secoandrosta-1,3,5(10)-triene-9,17-dione + Oxygen <=> 3-Hydroxy-5,9,17-trioxo-4,5:9,10-disecoandrosta-1(10),2-dien-4-oate (R04597, EC 1.13.11.25). Catalysed by 3,4-dihydroxy-9,10-secoandrosta-1,3,5(10)-triene-9,17-dione 4,5-dioxygenase: Noca_2774.
* 3-Hydroxy-5,9,17-trioxo-4,5:9,10-disecoandrosta-1(10),2-dien-4-oate => 3-[(3aS,4S,7aS)-7a-Methyl-1,5-dioxo-octahydro-1H-inden-4-yl]propanoate. 3-Hydroxy-5,9,17-trioxo-4,5:9,10-disecoandrosta-1(10),2-dien-4-oate + H2O <=> 3-[(3aS,4S,7aS)-7a-Methyl-1,5-dioxo-octahydro-1H-inden-4-yl]propanoate + (2Z,4Z)-2-Hydroxyhexa-2,4-dienoate (R09883, EC 3.7.1.17). Catalysed by 4,5:9,10-diseco-3-hydroxy-5,9,17-trioxoandrosta-1(10),2-diene-4-oate hydrolase: Noca_2775.
* (4R,7R)-4-Isopropenyl-7-methyl-2-oxo-oxepanone => (3R)-6-Hydroxy-3-isopropenyl-heptanoate. (4R,7R)-4-Isopropenyl-7-methyl-2-oxo-oxepanone + H2O <=> (3R)-6-Hydroxy-3-isopropenyl-heptanoate (R06390, EC 3.1.1.83). Catalysed by epsilon-lactone hydrolase: Noca_0430, Noca_1878.
* 3-(3-Hydroxyphenyl)propanoic acid => 3-(2,3-Dihydroxyphenyl)propanoate. 3-(3-Hydroxyphenyl)propanoic acid + Oxygen + NADH + H+ <=> 3-(2,3-Dihydroxyphenyl)propanoate + H2O + NAD+ (R06786, EC 1.14.13.127). Catalysed by 3-(3-hydroxy-phenyl)propionate hydroxylase: Noca_0653.
* Phenylpropanoate => cis-3-(Carboxy-ethyl)-3,5-cyclo-hexadiene-1,2-diol. Phenylpropanoate + Oxygen + NADH + H+ <=> cis-3-(Carboxy-ethyl)-3,5-cyclo-hexadiene-1,2-diol + NAD+ (R06782, EC 1.14.12.19). Catalysed by 3-phenylpropionate/trans-cinnamate dioxygenase ferredoxin reductase component: Noca_0832, Noca_2134, Noca_3355, Noca_4282, Noca_4849; 3-phenylpropionate/trans-cinnamate dioxygenase ferredoxin component: Noca_2552, Noca_4280.
* 1-Hydroxymethylnaphthalene => 1-Naphthaldehyde. 1-Hydroxymethylnaphthalene + NAD+ <=> 1-Naphthaldehyde + NADH + H+ (R06917, EC 1.1.1.1). Catalysed by alcohol dehydrogenase, propanol-preferring: Noca_2363, Noca_3322.
* (2-Naphthyl)methanol => 2-Naphthaldehyde. (2-Naphthyl)methanol + NAD+ <=> 2-Naphthaldehyde + NADH + H+ (R06927, EC 1.1.1.1). Catalysed by alcohol dehydrogenase, propanol-preferring: Noca_2363, Noca_3322.
